A KEGG organism pathway
Organism: Etheostoma spectabile (orangethroat darter) (Eukaryotes > Animals > Fishes > other Teleostei) (part 12 of 13)
Genes are placed on KEGG's reference pathway by orthology. The organism may not use every step.

Further reactions:
N-Trimethyl-2-aminoethylphosphonate <=> CMP-N-trimethyl-2-aminoethylphosphonate. CTP + N-Trimethyl-2-aminoethylphosphonate <=> Diphosphate + CMP-N-trimethyl-2-aminoethylphosphonate (R02590, EC 2.7.7.15). Catalysed by choline-phosphate cytidylyltransferase: pcyt1ba, pcyt1aa, 116700806.
CMP-N-trimethyl-2-aminoethylphosphonate <=> Diacylglyceryl-N-trimethyl-2-aminoethylphosphonate. CMP-N-trimethyl-2-aminoethylphosphonate + 1,2-Diacyl-sn-glycerol <=> CMP + Diacylglyceryl-N-trimethyl-2-aminoethylphosphonate (R04922, EC 2.7.8.2). Catalysed by diacylglycerol cholinephosphotransferase: chpt1; choline/ethanolamine phosphotransferase: 116677572, cept1b.
beta-D-Fructose 2,6-bisphosphate <=> beta-D-Fructose 6-phosphate. beta-D-Fructose 2,6-bisphosphate + H2O <=> beta-D-Fructose 6-phosphate + Orthophosphate (R02731, EC 3.1.3.46). Catalysed by 6-phosphofructo-2-kinase / fructose-2,6-biphosphatase 3: pfkfb3 (116672800); fructose-2,6-bisphosphatase: tigarb (116673301).
beta-D-Fructose 6-phosphate <=> alpha-D-Glucose 6-phosphate. alpha-D-Glucose 6-phosphate <=> beta-D-Fructose 6-phosphate (R02740, EC 5.3.1.9). Catalysed by glucose-6-phosphate isomerase: gpib.
2-Deoxy-D-ribose 1-phosphate <=> 2-Deoxy-D-ribose 5-phosphate (R02749, EC 5.4.2.7). Catalysed by phosphoglucomutase / phosphopentomutase: pgm2.
2-Deoxy-D-ribose 5-phosphate <=> D-Glyceraldehyde 3-phosphate. 2-Deoxy-D-ribose 5-phosphate <=> D-Glyceraldehyde 3-phosphate + Acetaldehyde (R01066, EC 4.1.2.4). Catalysed by deoxyribose-phosphate aldolase: dera (116673209).
2-Deoxy-D-ribose 5-phosphate <=> Deoxyribose. 2-Deoxy-D-ribose 5-phosphate + ADP <=> Deoxyribose + ATP (R02750, EC 2.7.1.15). Catalysed by ribokinase: rbks.
3-Oxoacyl-[acyl-carrier protein] <=> (3R)-3-Hydroxyacyl-[acyl-carrier protein]. (3R)-3-Hydroxyacyl-[acyl-carrier protein] + NADP+ <=> 3-Oxoacyl-[acyl-carrier protein] + NADPH + H+ (R02767, EC 1.1.1.-). Catalysed by carbonyl reductase 4 / 3-oxoacyl-[acyl-carrier protein] reductase beta subunit: cbr4.
(3R)-3-Hydroxyacyl-[acyl-carrier protein] <=> trans-2,3-Dehydroacyl-[acyl-carrier protein]. (3R)-3-Hydroxyacyl-[acyl-carrier protein] <=> trans-2,3-Dehydroacyl-[acyl-carrier protein] + H2O (R10208, EC 4.2.1.-). Catalysed by 3-hydroxyacyl-thioester dehydratase, animal type: rpp14.
P1,P4-Bis(5'-xanthosyl) tetraphosphate <=> XTP. P1,P4-Bis(5'-xanthosyl) tetraphosphate + H2O <=> XTP + Xanthosine 5'-phosphate (R02805, EC 3.6.1.17). Catalysed by bis(5'-nucleosidyl)-tetraphosphatase: nudt2.
XTP <=> Xanthosine 5'-phosphate. XTP + H2O <=> Xanthosine 5'-phosphate + Diphosphate (R02720, EC 3.6.1.66). Catalysed by XTP/dITP diphosphohydrolase: itpa.
21-Deoxycortisol <=> Cortisol. 21-Deoxycortisol + [Reduced NADPH---hemoprotein reductase] + Oxygen <=> Cortisol + [Oxidized NADPH---hemoprotein reductase] + H2O (R02838, EC 1.14.14.16). Catalysed by steroid 21-monooxygenase: cyp21a2.
5-Hydroxyindoleacetaldehyde <=> Serotonin. Serotonin + H2O + Oxygen <=> 5-Hydroxyindoleacetaldehyde + Ammonia + Hydrogen peroxide (R02908, EC 1.4.3.4). Catalysed by monoamine oxidase: maoa, si:ch211-127i16.2.
Pantetheine <=> Pantetheine 4'-phosphate. ATP + Pantetheine <=> ADP + Pantetheine 4'-phosphate (R02971, EC 2.7.1.33). Catalysed by type II pantothenate kinase: pank2, pank1a.
Leukotriene A4 <=> 5(S)-HPETE. 5(S)-HPETE <=> Leukotriene A4 + H2O (R03058, EC 1.13.11.34). Catalysed by arachidonate 5-lipoxygenase: alox5a (116704939).
5(S)-HPETE <=> Arachidonate. Arachidonate + Oxygen <=> 5(S)-HPETE (R01595, EC 1.13.11.34). Catalysed by arachidonate 5-lipoxygenase: alox5a.
5(S)-HPETE <=> 5(S)-HETE. 2 Glutathione + 5(S)-HPETE <=> Glutathione disulfide + 5(S)-HETE + H2O (R07034, EC 1.11.1.12). Catalysed by phospholipid-hydroperoxide glutathione peroxidase: gpx4a, 116699145.
3-Mercaptolactate <=> Mercaptopyruvate. 3-Mercaptolactate + NAD+ <=> Mercaptopyruvate + NADH + H+ (R03104, EC 1.1.1.27). Catalysed by L-lactate dehydrogenase: ldhba, 116694117, ldha.
N-Formyl-L-aspartate <=> L-Aspartate. N-Formyl-L-aspartate + H2O <=> Formate + L-Aspartate (R00526, EC 3.5.1.15). Catalysed by aspartoacylase: aspa.
4-Trimethylammoniobutanal <=> 4-Trimethylammoniobutanoate. 4-Trimethylammoniobutanal + NAD+ + H2O <=> 4-Trimethylammoniobutanoate + NADH + H+ (R03283, EC 1.2.1.3, 1.2.1.47). Catalysed by aldehyde dehydrogenase (NAD+): 116671899, 116685511, 116690601, aldh3a2b, aldh16a1; aldehyde dehydrogenase family 9 member A1: 116696438, aldh9a1b; aldehyde dehydrogenase family 7 member A1: aldh7a1.
4-Trimethylammoniobutanoate <=> Carnitine. 4-Trimethylammoniobutanoate + 2-Oxoglutarate + Oxygen <=> Carnitine + Succinate + CO2 (R02397, EC 1.14.11.1). Catalysed by gamma-butyrobetaine dioxygenase: bbox1 (116691761).
Pseudouridine <=> Pseudouridine 5'-phosphate. ATP + Pseudouridine <=> ADP + Pseudouridine 5'-phosphate (R03315, EC 2.7.1.83). Catalysed by pseudouridylate synthase / pseudouridine kinase: 116693929.
D-myo-Inositol 1,3-bisphosphate <=> Inositol 1-phosphate. D-myo-Inositol 1,3-bisphosphate + H2O <=> Inositol 1-phosphate + Orthophosphate (R03330, EC 3.1.3.64). Catalysed by myotubularin: mtm1.
Protein lysine <=> Procollagen 5-hydroxy-L-lysine. Protein lysine + 2-Oxoglutarate + Oxygen <=> Procollagen 5-hydroxy-L-lysine + Succinate + CO2 (R03376, EC 1.14.11.4). Catalysed by procollagen-lysine,2-oxoglutarate 5-dioxygenase 1: plod1a (116691916); procollagen-lysine,2-oxoglutarate 5-dioxygenase 2: plod2 (116672237).
Procollagen 5-hydroxy-L-lysine <=> 5-(D-Galactosyloxy)-L-lysine-procollagen. UDP-alpha-D-galactose + Procollagen 5-hydroxy-L-lysine <=> UDP + 5-(D-Galactosyloxy)-L-lysine-procollagen (R03380, EC 2.4.1.50). Catalysed by collagen beta-1,O-galactosyltransferase: colgalt2b (116694905), colgalt2a (116698659), 116698853, colgalt1a (116703668), cercam (116703935).
L-Hydroxylysine <=> 5-Phosphooxy-L-lysine. GTP + L-Hydroxylysine <=> GDP + 5-Phosphooxy-L-lysine (R03378, EC 2.7.1.81). Catalysed by hydroxylysine kinase: 116695956, hykk.2 (116695957).
5-Phosphooxy-L-lysine <=> L-2-Aminoadipate 6-semialdehyde. 5-Phosphooxy-L-lysine + H2O <=> L-2-Aminoadipate 6-semialdehyde + Ammonia + Orthophosphate (R10270, EC 4.2.3.134). Catalysed by 5-phosphonooxy-L-lysine phospho-lyase: phykpl (116697430).
1-(1-Alkenyl)-sn-glycero-3-phosphoethanolamine <=> sn-Glycero-3-phosphoethanolamine. 1-(1-Alkenyl)-sn-glycero-3-phosphoethanolamine + H2O <=> Aldehyde + sn-Glycero-3-phosphoethanolamine (R03415, EC 3.3.2.2). Catalysed by alkenylglycerophosphocholine hydrolase: tmem86a (116694583), tmem86b (116703764).
N6,N6,N6-Trimethyl-L-lysine <=> (3S)-3-Hydroxy-N6,N6,N6-trimethyl-L-lysine. N6,N6,N6-Trimethyl-L-lysine + 2-Oxoglutarate + Oxygen <=> (3S)-3-Hydroxy-N6,N6,N6-trimethyl-L-lysine + Succinate + CO2 (R03451, EC 1.14.11.8). Catalysed by trimethyllysine dioxygenase: tmlhe (116699963).
1D-myo-Inositol 3,4,5,6-tetrakisphosphate <=> 1D-myo-Inositol 1,3,4,5,6-pentakisphosphate. ATP + 1D-myo-Inositol 3,4,5,6-tetrakisphosphate <=> ADP + 1D-myo-Inositol 1,3,4,5,6-pentakisphosphate (R03479, EC 2.7.1.134). Catalysed by inositol-1,3,4-trisphosphate 5/6-kinase / inositol-tetrakisphosphate 1-kinase: itpk1b, 116681334.
Phylloquinone <=> Vitamin K1 epoxide. Phylloquinone + Oxidized dithiothreitol + H2O <=> Vitamin K1 epoxide + Dithiothreitol (R03511, EC 1.17.4.4). Catalysed by vitamin-K-epoxide reductase (warfarin-sensitive): vkorc1 (116671110), vkorc1l1 (116700533).
2-Hydroxyglutarate <=> 2-Oxoglutarate. 2-Hydroxyglutarate + FAD <=> 2-Oxoglutarate + FADH2 (R03534, EC 1.1.99.2). Catalysed by 2-hydroxyglutarate dehydrogenase: l2hgdh (116669718).
Carbamate <=> Carbamoyl phosphate. ATP + Carbamate <=> ADP + Carbamoyl phosphate (R01395, EC 6.3.5.5). Catalysed by carbamoyl-phosphate synthase / aspartate carbamoyltransferase / dihydroorotase: cad.
L-Selenocysteine <=> L-Alanine + Hydrogen selenide. L-Selenocysteine + Reduced acceptor <=> Hydrogen selenide + L-Alanine + Acceptor (R03599, EC 4.4.1.16). Catalysed by selenocysteine lyase: scly (116696181).
Hydrogen selenide <=> Selenophosphoric acid. ATP + Hydrogen selenide + H2O <=> AMP + Selenophosphoric acid + Orthophosphate (R03595, EC 2.7.9.3). Catalysed by selenide, water dikinase: sephs3 (116693218), sephs1 (116694703).
Selenophosphoric acid <=> L-Selenocysteinyl-tRNA(Sec). O-Phosphoseryl-tRNA(Sec) + Selenophosphoric acid + H2O <=> L-Selenocysteinyl-tRNA(Sec) + 2 Orthophosphate (R08224, EC 2.9.1.2). Catalysed by O-phospho-L-seryl-tRNASec:L-selenocysteinyl-tRNA synthase: sepsecs (116686580).
Linoleate <=> Phosphatidylcholine. Phosphatidylcholine + H2O <=> 1-Acyl-sn-glycero-3-phosphocholine + Linoleate (R07064, EC 3.1.1.4). Catalysed by secretory phospholipase A2: proca1, 116676315, 116689390, 116690410, pla2g12a, pla2g10, pla2g3, 116704104, 116704703, 116705112, pla2g12b; phospholipase B1, membrane-associated: 116669648, 116679816, si:dkey-177p2.18, 116706685; cytosolic phospholipase A2: pla2g4ab, pla2g4c, pla2g4f.1; calcium-independent phospholipase A2: pla2g6; HRAS-like suppressor 3: plaat1l, 116686943, 116686944, 116696091, 116696137, 116696965.
Glutaminyl-tRNA <=> L-Glutamine. ATP + L-Glutamine + tRNA(Gln) <=> AMP + Diphosphate + Glutaminyl-tRNA (R03652, EC 6.1.1.18). Catalysed by glutaminyl-tRNA synthetase: qars1 (116692777).
L-Dopachrome <=> 5,6-Dihydroxyindole-2-carboxylate (R03673, EC 5.3.3.12). Catalysed by dopachrome tautomerase: dct (116698024).
5,6-Dihydroxyindole-2-carboxylate <=> 5,6-Indolequinone-2-carboxylic acid. 2 5,6-Dihydroxyindole-2-carboxylate + Oxygen <=> 2 5,6-Indolequinone-2-carboxylic acid + 2 H2O (R08965, EC 1.14.18.-). Catalysed by tyrosinase-related protein 1: tyrp1b (116702443), tyrp1 (116706957).
5,6-Dihydroxyindole <=> Indole-5,6-quinone. 2 5,6-Dihydroxyindole + Oxygen <=> 2 Indole-5,6-quinone + 2 H2O (R04884, EC 1.14.18.1). Catalysed by tyrosinase: tyr, 116700242.
2-Dehydro-3-deoxy-L-fuconate <=> L-Fuconate. L-Fuconate <=> 2-Dehydro-3-deoxy-L-fuconate + H2O (R03688, EC 4.2.1.68). Catalysed by L-fuconate dehydratase: enosf1 (116672102).
Aminoacetone <=> Methylglyoxal. Aminoacetone + H2O + Oxygen <=> Methylglyoxal + Ammonia + Hydrogen peroxide (R02529, EC 1.4.3.21, 1.4.3.4). Catalysed by monoamine oxidase: maoa, si:ch211-127i16.2; primary-amine oxidase: 116675329, 116703269.
Linoleoyl-CoA <=> gamma-Linolenoyl-CoA. Linoleoyl-CoA + 2 Ferrocytochrome b5 + Oxygen + 2 H+ <=> gamma-Linolenoyl-CoA + 2 Ferricytochrome b5 + 2 H2O (R03814, EC 1.14.19.3). Catalysed by acyl-CoA 6-desaturase (Delta-6 desaturase): 116693333, fads2 (116693334).
Phylloquinone <=> Phylloquinol. Phylloquinone + NADH + H+ <=> Phylloquinol + NAD+ (R03816, EC 1.6.5.2). Catalysed by NAD(P)H dehydrogenase (quinone): nqo1, 116695121.
Tryparedoxin <=> Tryparedoxin disulfide. 2'-Deoxyribonucleoside diphosphate + Tryparedoxin disulfide + H2O <=> Ribonucleoside diphosphate + Tryparedoxin (R08363, EC 1.17.4.1). Catalysed by ribonucleoside-diphosphate reductase subunit M1: 116677631, rrm1; ribonucleoside-diphosphate reductase subunit M2: rrm2b, rrm2.
Protein lysine <=> Protein N6-methyl-L-lysine. Protein lysine + S-Adenosyl-L-methionine <=> Protein N6-methyl-L-lysine + S-Adenosyl-L-homocysteine (R03875, EC 2.1.1.354, 2.1.1.355, 2.1.1.356, 2.1.1.357, 2.1.1.359, 2.1.1.360, 2.1.1.361, 2.1.1.364, 2.1.1.367, 2.1.1.370, 2.1.1.371, 2.1.1.60). Catalysed by [histone H3]-lysine9 N-methyltransferase (ecotropic virus integration site 1 protein): mecom (116678806); [histone H3]-lysine4 N-trimethyltransferase ASH1L: 116691354, ash1l (116701264); [histone H3]-lysine4 N-trimethyltransferase MLL1: kmt2a (116671708); [histone H3]-lysine4 N-trimethyltransferase MLL2: kmt2d (116692906); [histone H3]-lysine4 N-trimethyltransferase MLL3: kmt2cb (116699448); [histone H3]-lysine4 N-trimethyltransferase MLL5: kmt2e (116673276); [histone H3]-lysine9 N-trimethyltransferase SUV39H: suv39h1 (116693088); [histone H3]-lysine9 N-trimethyltransferase EHMT: ehmt1a (116689668), ehmt2 (116701771), ehmt1b (116704343); [histone H3]-lysine4 N-trimethyltransferase SETD1: setd1a (116703213); [histone H3]-lysine36 N-trimethyltransferase: setd2 (116690678); [histone H3]-lysine36 N-dimethyltransferase NSD2: nsd2 (116695946); [histone H3]-lysine4 N-dimethyltransferase / [histone H3]-lysine27 N-dimethyltransferase: nsd3 (116689438); [histone H3]-lysine4/36 N-trimethyltransferase SMYD: smyd2a (116689976), smyd1b (116690032), smyd3 (116690033), smyd1a (116704050), smyd2b (116706204); [histone H3]-lysine79 N-trimethyltransferase: dot1l (116695108); [histone H4]-lysine20 N-methyltransferase SETD8: kmt5ab (116690287), kmt5aa (116704008); [histone H3]-lysine4 N-methyltransferase: setd7 (116696640); [histone H3]-lysine9 N-trimethyltransferase PRDM2: prdm2b (116687260), prdm2a (116692396); [histone H3]-lysine36 N-dimethyltransferase SETMAR: setmar (116687334); [histone H3]-lysine4 N-trimethyltransferase MLL4: kmt2bb (116690992), kmt2ba (116701633); [histone H3]-lysine36 N-dimethyltransferase NSD1: nsd1a (116697219), nsd1b (116701131); [histone H3]-lysine27 N-trimethyltransferase EZH1: ezh1 (116702481); calmodulin-lysine N-methyltransferase: camkmt (116705614); [histone H4]-lysine20 N-methyltransferase PRDM6: prdm6 (116689426); [histone H3]-lysine4 N-trimethyltransferase PRDM7/9: prdm9 (116671217); [histone H3]-lysine9 N-methyltransferase: prdm16 (116692394).
Protein N6-methyl-L-lysine <=> Protein N6,N6-dimethyl-L-lysine. S-Adenosyl-L-methionine + Protein N6-methyl-L-lysine <=> S-Adenosyl-L-homocysteine + Protein N6,N6-dimethyl-L-lysine (R04866, EC 2.1.1.354, 2.1.1.355, 2.1.1.356, 2.1.1.357, 2.1.1.359, 2.1.1.360, 2.1.1.362, 2.1.1.370, 2.1.1.371, 2.1.1.60). Catalysed by [histone H3]-lysine4 N-trimethyltransferase ASH1L: 116691354, ash1l; [histone H3]-lysine4 N-trimethyltransferase MLL1: kmt2a; [histone H3]-lysine4 N-trimethyltransferase MLL2: kmt2d; [histone H3]-lysine4 N-trimethyltransferase MLL3: kmt2cb; [histone H3]-lysine4 N-trimethyltransferase MLL5: kmt2e; [histone H3]-lysine9 N-trimethyltransferase SUV39H: suv39h1; [histone H3]-lysine9 N-trimethyltransferase EHMT: ehmt1a, ehmt2, ehmt1b; [histone H3]-lysine4 N-trimethyltransferase SETD1: setd1a; [histone H3]-lysine36 N-trimethyltransferase: setd2; [histone H3]-lysine36 N-dimethyltransferase NSD2: nsd2; [histone H3]-lysine4 N-dimethyltransferase / [histone H3]-lysine27 N-dimethyltransferase: nsd3; [histone H3]-lysine4/36 N-trimethyltransferase SMYD: smyd2a, smyd1b, smyd3, smyd1a, smyd2b; [histone H3]-lysine79 N-trimethyltransferase: dot1l; [histone H4]-N-methyl-L-lysine20 N-methyltransferase: kmt5b (116689597), kmt5c (116702548); [histone H3]-lysine9 N-trimethyltransferase PRDM2: prdm2b, prdm2a; [histone H3]-lysine36 N-dimethyltransferase SETMAR: setmar; [histone H3]-lysine4 N-trimethyltransferase MLL4: kmt2bb, kmt2ba; [histone H3]-lysine36 N-dimethyltransferase NSD1: nsd1a, nsd1b; [histone H3]-lysine27 N-trimethyltransferase EZH1: ezh1; calmodulin-lysine N-methyltransferase: camkmt; [histone H3]-lysine4 N-trimethyltransferase PRDM7/9: prdm9.
Protein N6,N6-dimethyl-L-lysine <=> Protein N6,N6,N6-trimethyl-L-lysine. S-Adenosyl-L-methionine + Protein N6,N6-dimethyl-L-lysine <=> S-Adenosyl-L-homocysteine + Protein N6,N6,N6-trimethyl-L-lysine (R04867, EC 2.1.1.354, 2.1.1.355, 2.1.1.356, 2.1.1.359, 2.1.1.360, 2.1.1.366, 2.1.1.60). Catalysed by [histone H3]-lysine4 N-trimethyltransferase ASH1L: 116691354, ash1l; [histone H3]-lysine4 N-trimethyltransferase MLL1: kmt2a; [histone H3]-lysine4 N-trimethyltransferase MLL2: kmt2d; [histone H3]-lysine4 N-trimethyltransferase MLL3: kmt2cb; [histone H3]-lysine4 N-trimethyltransferase MLL5: kmt2e; [histone H3]-lysine9 N-trimethyltransferase SUV39H: suv39h1; [histone H3]-lysine9 N-trimethyltransferase EHMT: ehmt1a, ehmt2, ehmt1b; [histone H3]-N6,N6-dimethyl-lysine9 N-methyltransferase: setdb1b (116691442); [histone H3]-lysine4 N-trimethyltransferase SETD1: setd1a; [histone H3]-lysine36 N-trimethyltransferase: setd2; [histone H3]-lysine36 N-dimethyltransferase NSD2: nsd2; [histone H3]-lysine4 N-dimethyltransferase / [histone H3]-lysine27 N-dimethyltransferase: nsd3; [histone H3]-lysine4/36 N-trimethyltransferase SMYD: smyd2a, smyd1b, smyd3, smyd1a, smyd2b; [histone H3]-lysine79 N-trimethyltransferase: dot1l; [histone H3]-lysine9 N-trimethyltransferase PRDM2: prdm2b, prdm2a; [histone H3]-lysine4 N-trimethyltransferase MLL4: kmt2bb, kmt2ba; [histone H3]-lysine36 N-dimethyltransferase NSD1: nsd1a, nsd1b; [histone H3]-lysine27 N-trimethyltransferase EZH1: ezh1; calmodulin-lysine N-methyltransferase: camkmt; [histone H3]-lysine4 N-trimethyltransferase PRDM7/9: prdm9.
Glutaminyl-tRNA <=> L-Glutamyl-tRNA(Gln). Glutaminyl-tRNA + L-Glutamate + Orthophosphate + ADP <=> L-Glutamyl-tRNA(Gln) + L-Glutamine + ATP + H2O (R03905, EC 6.3.5.7). Catalysed by aspartyl-tRNA(Asn)/glutamyl-tRNA(Gln) amidotransferase subunit A: qrsl1 (116669695); aspartyl-tRNA(Asn)/glutamyl-tRNA(Gln) amidotransferase subunit B: gatb (116703911); aspartyl-tRNA(Asn)/glutamyl-tRNA(Gln) amidotransferase subunit C: gatc (116690152).
Chondroitin <=> Dermatan (R04104, EC 5.1.3.19). Catalysed by chondroitin-glucuronate 5-epimerase: dselb (116671927), 116683474.
3-Hydroxyisovaleryl-CoA <=> 3-Methylcrotonyl-CoA. 3-Hydroxyisovaleryl-CoA <=> 3-Methylcrotonyl-CoA + H2O (R04137, EC 4.2.1.17). Catalysed by enoyl-CoA hydratase: echs1; enoyl-CoA hydratase / 3-hydroxyacyl-CoA dehydrogenase / 3,2-trans-enoyl-CoA isomerase: ehhadh; enoyl-CoA hydratase / long-chain 3-hydroxyacyl-CoA dehydrogenase: hadhab.
2-Acyl-1-alkyl-sn-glycero-3-phosphate <=> 1-Alkyl-2-acylglycerol. 2-Acyl-1-alkyl-sn-glycero-3-phosphate + H2O <=> 1-Alkyl-2-acylglycerol + Orthophosphate (R04162, EC 3.1.3.4). Catalysed by phospholipid phosphatase: plpp2a, 116689883, plpp3, plpp2b, 116699224, 116700449, ppap2d, plpp1a.
Globoside <=> alpha-D-Galactosyl-(1->4)-beta-D-galactosyl-(1->4)-beta-D-glucosyl-(1<->1)-ceramide. alpha-D-Galactosyl-(1->4)-beta-D-galactosyl-(1->4)-beta-D-glucosyl-(1<->1)-ceramide + N-Acetyl-D-galactosamine <=> Globoside + H2O (R04184, EC 3.2.1.52). Catalysed by hexosaminidase: hexa, hexb.
alpha-D-Galactosyl-(1->4)-beta-D-galactosyl-(1->4)-beta-D-glucosyl-(1<->1)-ceramide <=> Lactosylceramide. alpha-D-Galactosyl-(1->4)-beta-D-galactosyl-(1->4)-beta-D-glucosyl-(1<->1)-ceramide + H2O <=> D-Galactose + Lactosylceramide (R03618, EC 3.2.1.22). Catalysed by alpha-galactosidase: gla.
(2S,3S)-3-Hydroxy-2-methylbutanoyl-CoA <=> 2-Methylacetoacetyl-CoA. (2S,3S)-3-Hydroxy-2-methylbutanoyl-CoA + NAD+ <=> 2-Methylacetoacetyl-CoA + NADH + H+ (R04203, EC 1.1.1.178, 1.1.1.35). Catalysed by 3-hydroxyacyl-CoA dehydrogenase: hadh; enoyl-CoA hydratase / 3-hydroxyacyl-CoA dehydrogenase / 3,2-trans-enoyl-CoA isomerase: ehhadh; 3-hydroxyacyl-CoA dehydrogenase / 3-hydroxy-2-methylbutyryl-CoA dehydrogenase: hsd17b10 (116692997).
(2S,3S)-3-Hydroxy-2-methylbutanoyl-CoA <=> 2-Methylbut-2-enoyl-CoA. (2S,3S)-3-Hydroxy-2-methylbutanoyl-CoA <=> 2-Methylbut-2-enoyl-CoA + H2O (R04204, EC 4.2.1.17). Catalysed by enoyl-CoA hydratase: echs1; enoyl-CoA hydratase / 3-hydroxyacyl-CoA dehydrogenase / 3,2-trans-enoyl-CoA isomerase: ehhadh; enoyl-CoA hydratase / long-chain 3-hydroxyacyl-CoA dehydrogenase: hadhab.
2-Methylbut-2-enoyl-CoA <=> (S)-2-Methylbutanoyl-CoA. (S)-2-Methylbutanoyl-CoA + Acceptor <=> 2-Methylbut-2-enoyl-CoA + Reduced acceptor (R03172, EC 1.3.8.1, 1.3.8.5, 1.3.8.7). Catalysed by butyryl-CoA dehydrogenase: acads; acyl-CoA dehydrogenase: acadm; short-chain 2-methylacyl-CoA dehydrogenase: acadsb.
2-Aminoethylphosphonate <=> CMP-2-aminoethylphosphonate. CTP + 2-Aminoethylphosphonate <=> Diphosphate + CMP-2-aminoethylphosphonate (R04247, EC 2.7.7.14). Catalysed by ethanolamine-phosphate cytidylyltransferase: pcyt2, 116703287, 116707465.
CMP-2-aminoethylphosphonate <=> Diacylglyceryl-2-aminoethylphosphonate. CMP-2-aminoethylphosphonate + 1,2-Diacyl-sn-glycerol <=> CMP + Diacylglyceryl-2-aminoethylphosphonate (R04920, EC 2.7.8.1). Catalysed by ethanolaminephosphotransferase: selenoi; choline/ethanolamine phosphotransferase: 116677572, cept1b.
trans-3-Hydroxy-L-proline <=> 1-Pyrroline-2-carboxylate. trans-3-Hydroxy-L-proline <=> 1-Pyrroline-2-carboxylate + H2O (R04374, EC 4.2.1.77). Catalysed by trans-L-3-hydroxyproline dehydratase: l3hypdh (116706546).
1-(1-Alkenyl)-sn-glycero-3-phosphoethanolamine <=> O-1-Alk-1-enyl-2-acyl-sn-glycero-3-phosphoethanolamine. Acyl-CoA + 1-(1-Alkenyl)-sn-glycero-3-phosphoethanolamine <=> CoA + O-1-Alk-1-enyl-2-acyl-sn-glycero-3-phosphoethanolamine (R04413, EC 2.3.1.121). Catalysed by lysophospholipid acyltransferase: lpcat4.
O-1-Alk-1-enyl-2-acyl-sn-glycero-3-phosphoethanolamine <=> 1-Alkyl-2-acylglycerophosphoethanolamine. 1-Alkyl-2-acylglycerophosphoethanolamine + 2 Ferrocytochrome b5 + Oxygen + 2 H+ <=> O-1-Alk-1-enyl-2-acyl-sn-glycero-3-phosphoethanolamine + 2 Ferricytochrome b5 + 2 H2O (R04571, EC 1.14.19.77). Catalysed by plasmanylethanolamine desaturase: peds1b (116692083), peds1a (116694433).
O-1-Alk-1-enyl-2-acyl-sn-glycero-3-phosphoethanolamine <=> 1-Alkenyl-2-acylglycerol. O-1-Alk-1-enyl-2-acyl-sn-glycero-3-phosphoethanolamine + CMP <=> 1-Alkenyl-2-acylglycerol + CDP-ethanolamine (R07384, EC 2.7.8.1). Catalysed by ethanolaminephosphotransferase: selenoi; choline/ethanolamine phosphotransferase: 116677572, cept1b.
O-1-Alk-1-enyl-2-acyl-sn-glycero-3-phosphoethanolamine <=> 2-Acyl-1-(1-alkenyl)-sn-glycero-3-phosphate. O-1-Alk-1-enyl-2-acyl-sn-glycero-3-phosphoethanolamine + H2O <=> 2-Acyl-1-(1-alkenyl)-sn-glycero-3-phosphate + Ethanolamine (R07385, EC 3.1.4.4). Catalysed by phospholipase D1/2: pld1a, 116672503, pld2; phospholipase D3/4: pld4, pld7, pld3.
Phosphatidylinositol-3,4,5-trisphosphate <=> 1-Phosphatidyl-D-myo-inositol 4,5-bisphosphate. Phosphatidylinositol-3,4,5-trisphosphate + H2O <=> 1-Phosphatidyl-D-myo-inositol 4,5-bisphosphate + Orthophosphate (R04513, EC 3.1.3.67). Catalysed by phosphatidylinositol-3,4,5-trisphosphate 3-phosphatase and dual-specificity protein phosphatase PTEN: ptena.
Phosphatidylinositol-3,4,5-trisphosphate <=> 1-Phosphatidyl-D-myo-inositol 4,5-bisphosphate. ATP + 1-Phosphatidyl-D-myo-inositol 4,5-bisphosphate <=> ADP + Phosphatidylinositol-3,4,5-trisphosphate (R04545, EC 2.7.1.153). Catalysed by phosphatidylinositol-4,5-bisphosphate 3-kinase catalytic subunit alpha/beta/delta: pik3cb (116675754), 116678381, pik3cd (116692529), 116695417, 116699195; phosphatidylinositol-4,5-bisphosphate 3-kinase catalytic subunit gamma: pik3cg (116673408), si:rp71-17i16.5 (116691879).
D-Galactosyl-N-acetyl-D-galactosaminyl-(N-acetylneuraminyl)-D-galactosyl-D-glucosylceramide <=> N-Acetyl-D-galactosaminyl-(N-acetylneuraminyl)-D-galactosyl-D-glucosylceramide. D-Galactosyl-N-acetyl-D-galactosaminyl-(N-acetylneuraminyl)-D-galactosyl-D-glucosylceramide + H2O <=> N-Acetyl-D-galactosaminyl-(N-acetylneuraminyl)-D-galactosyl-D-glucosylceramide + D-Galactose (R04633, EC 3.2.1.23). Catalysed by beta-galactosidase: glb1.
N-Acetyl-D-galactosaminyl-(N-acetylneuraminyl)-D-galactosyl-D-glucosylceramide <=> GM3. N-Acetyl-D-galactosaminyl-(N-acetylneuraminyl)-D-galactosyl-D-glucosylceramide + H2O <=> GM3 + N-Acetyl-D-galactosamine (R04586, EC 3.2.1.52). Catalysed by hexosaminidase: hexa, hexb.
GM3 <=> Lactosylceramide. Lactosylceramide + N-Acetylneuraminate <=> GM3 + H2O (R03491, EC 3.2.1.18). Catalysed by sialidase-1: neu1; sialidase-2/3/4: neu4, 116700336.
17alpha,21-Dihydroxy-5beta-pregnane-3,11,20-trione <=> Cortisone. 17alpha,21-Dihydroxy-5beta-pregnane-3,11,20-trione + NADP+ <=> Cortisone + NADPH + H+ (R02893, EC 1.3.1.3). Catalysed by 3-oxo-5-beta-steroid 4-dehydrogenase: 116673051, 116676518, 116694088.
Dihydrocortisol <=> Cortisol. Dihydrocortisol + NADP+ <=> Cortisol + NADPH + H+ (R02841, EC 1.3.1.3). Catalysed by 3-oxo-5-beta-steroid 4-dehydrogenase: 116673051, 116676518, 116694088.
21-Deoxycortisol <=> 11beta-Hydroxyprogesterone. 21-Deoxycortisol + [Oxidized NADPH---hemoprotein reductase] + H2O <=> 11beta-Hydroxyprogesterone + [Reduced NADPH---hemoprotein reductase] + Oxygen (R04852, EC 1.14.14.19). Catalysed by steroid 17alpha-monooxygenase / 17alpha-hydroxyprogesterone deacetylase: cyp17a1.
5-Hydroxyindoleacetaldehyde <=> 5-Hydroxyindoleacetate. 5-Hydroxyindoleacetaldehyde + NAD+ + H2O <=> 5-Hydroxyindoleacetate + H+ + NADH (R04903, EC 1.2.1.3). Catalysed by aldehyde dehydrogenase (NAD+): 116671899, 116685511, 116690601, aldh3a2b, aldh16a1; aldehyde dehydrogenase family 9 member A1: 116696438, aldh9a1b; aldehyde dehydrogenase family 7 member A1: aldh7a1.
5-Hydroxyindoleacetaldehyde <=> 5-Hydroxyindoleacetate. 5-Hydroxyindoleacetaldehyde + Oxygen + H2O <=> 5-Hydroxyindoleacetate + Hydrogen peroxide (R04904, EC 1.2.3.1). Catalysed by aldehyde oxidase: aox6.
5-Hydroxykynurenamine <=> 4,6-Dihydroxyquinoline. 5-Hydroxykynurenamine + H2O + Oxygen <=> 4,6-Dihydroxyquinoline + Ammonia + Hydrogen peroxide + H2O (R04908, EC 1.4.3.4). Catalysed by monoamine oxidase: maoa, si:ch211-127i16.2.
5-Hydroxykynurenamine <=> 5-Hydroxykynurenine. 5-Hydroxykynurenamine + CO2 <=> 5-Hydroxykynurenine (R04909, EC 4.1.1.28). Catalysed by aromatic-L-amino-acid/L-tryptophan decarboxylase: ddc, 116701058.
Se-Methyl-L-selenocysteine <=> Methaneselenol. Se-Methyl-L-selenocysteine + H2O <=> Pyruvate + Ammonia + Methaneselenol (R09366, EC 4.4.1.1, 4.4.1.13). Catalysed by kynurenine---oxoglutarate transaminase / cysteine-S-conjugate beta-lyase / glutamine---phenylpyruvate transaminase: kyat3, kyat1; cystathionine gamma-lyase: cth.
L-Selenocystathionine <=> Selenohomocysteine. L-Selenocystathionine + H2O <=> Selenohomocysteine + Ammonia + Pyruvate (R04941, EC 4.4.1.13). Catalysed by kynurenine---oxoglutarate transaminase / cysteine-S-conjugate beta-lyase / glutamine---phenylpyruvate transaminase: kyat3, kyat1.
Selenohomocysteine <=> L-Selenomethionine. Selenohomocysteine + 5-Methyltetrahydropteroyltri-L-glutamate <=> L-Selenomethionine + Tetrahydropteroyltri-L-glutamate (R09365, EC 2.1.1.13). Catalysed by 5-methyltetrahydrofolate--homocysteine methyltransferase: mtr.
L-Selenomethionine <=> Methaneselenol. L-Selenomethionine + H2O <=> Methaneselenol + Ammonia + 2-Oxobutanoate (R04770, EC 4.4.1.1). Catalysed by cystathionine gamma-lyase: cth.
L-Selenomethionine <=> Selenomethionyl-tRNA(Met). ATP + L-Selenomethionine + tRNA(Met) <=> AMP + Diphosphate + Selenomethionyl-tRNA(Met) (R04773, EC 6.1.1.10). Catalysed by methionyl-tRNA synthetase: mars1 (116687274), mars2 (116696722).
D-Urobilinogen <=> Bilirubin beta-diglucuronide. Bilirubin beta-diglucuronide + 2 H2O + 3 Reduced acceptor <=> D-Urobilinogen + 2 D-Glucuronate + 3 Acceptor (R04979, EC 3.2.1.31). Catalysed by beta-glucuronidase: gusb.
GA1 <=> GA2. GA1 + H2O <=> GA2 + D-Galactose (R05112, EC 3.2.1.23). Catalysed by beta-galactosidase: glb1.
GA2 <=> Lactosylceramide. GA2 + H2O <=> Lactosylceramide + N-Acetyl-D-galactosamine (R03492, EC 3.2.1.52). Catalysed by hexosaminidase: hexa, hexb.
trans-3-Chloroacrylic acid <=> trans-3-Chloroallyl aldehyde. trans-3-Chloroallyl aldehyde + H2O <=> trans-3-Chloroacrylic acid + 2 H+ (R05237, EC 1.2.1.3). Catalysed by aldehyde dehydrogenase (NAD+): 116671899, 116685511, 116690601, aldh3a2b, aldh16a1.
trans-3-Chloroallyl aldehyde <=> trans-3-Chloro-2-propene-1-ol. trans-3-Chloro-2-propene-1-ol + NAD+ <=> trans-3-Chloroallyl aldehyde + NADH + H+ (R05233, EC 1.1.1.1). Catalysed by S-(hydroxymethyl)glutathione dehydrogenase / alcohol dehydrogenase: 116669932, 116669933, 116696518, 116696519.
cis-3-Chloroacrylic acid <=> cis-3-Chloroallyl aldehyde. cis-3-Chloroallyl aldehyde + H2O <=> cis-3-Chloroacrylic acid + 2 H+ (R05238, EC 1.2.1.3). Catalysed by aldehyde dehydrogenase (NAD+): 116671899, 116685511, 116690601, aldh3a2b, aldh16a1.
cis-3-Chloroallyl aldehyde <=> cis-3-Chloro-2-propene-1-ol. cis-3-Chloro-2-propene-1-ol + NAD+ <=> cis-3-Chloroallyl aldehyde + NADH + H+ (R05234, EC 1.1.1.1). Catalysed by S-(hydroxymethyl)glutathione dehydrogenase / alcohol dehydrogenase: 116669932, 116669933, 116696518, 116696519.
Chloroacetic acid <=> Chloroacetaldehyde. Chloroacetaldehyde + NAD+ + H2O <=> Chloroacetic acid + NADH + H+ (R05286, EC 1.2.1.3). Catalysed by aldehyde dehydrogenase (NAD+): 116671899, 116685511, 116690601, aldh3a2b, aldh16a1.
cis-2-Chloro-4-carboxymethylenebut-2-en-1,4-olide <=> 2-Chloromaleylacetate. cis-2-Chloro-4-carboxymethylenebut-2-en-1,4-olide + H2O <=> 2-Chloromaleylacetate (R05511, EC 3.1.1.45). Catalysed by carboxymethylenebutenolidase: cmbl.
Reduced riboflavin <=> Riboflavin. Reduced riboflavin + NADP+ <=> Riboflavin + NADPH + H+ (R05707, EC 1.5.1.30). Catalysed by biliverdin reductase / flavin reductase: blvrb.
1-Phosphatidyl-1D-myo-inositol 3,5-bisphosphate <=> 1-Phosphatidyl-1D-myo-inositol 3-phosphate. ATP + 1-Phosphatidyl-1D-myo-inositol 3-phosphate <=> ADP + 1-Phosphatidyl-1D-myo-inositol 3,5-bisphosphate (R05802, EC 2.7.1.150). Catalysed by 1-phosphatidylinositol-3-phosphate 5-kinase: pikfyve (116688950).
Sialyl-Tn antigen <=> Tn antigen. CMP-N-acetylneuraminate + Tn antigen <=> CMP + Sialyl-Tn antigen (R05911, EC 2.4.3.3). Catalysed by alpha-N-acetylgalactosaminide alpha-2,6-sialyltransferase (sialyltransferase 7A): st6galnac1.

Name of this pathway: Metabolic pathways - Etheostoma spectabile (orangethroat darter)
KEGG pathway esp01100
